One subsystem of Alcanivorax-pacificus (paromita98/RECONSTRUCTION-OF-GENOME-SCALE-METABOLIC-MODEL), a genome-scale metabolic model of Isoalcanivorax pacificus: 25 reactions and 10 genes.

reaction | equation | compartment | EC | gene rule | PMID
Acetyl-CoA:acetyl-CoA C-acetyltransferase | 2 Acetyl-CoA <=> CoA + Acetoacetyl-CoA | cytosol | 2.3.1.16, 2.3.1.9 | NZ_CP004387_1_1227813_1226635 or NZ_CP004387_1_124381_123227 or NZ_CP004387_1_2464386_2463169 or NZ_CP004387_1_2850928_2852100 or NZ_CP004387_1_2972515_2971325 | -
(S)-3-Hydroxybutanoyl-CoA:NAD+ oxidoreductase | NAD + (S)-3-Hydroxybutyryl-CoA <=> H+ + NADH + Acetoacetyl-CoA | cytosol | 1.1.1.35 | NZ_CP004387_1_2463094_2461097 or NZ_CP004387_1_2848754_2850901 | -
butanal:NAD+ oxidoreductase (CoA-acylating) | NAD + CoA + Butanal <=> H+ + NADH + Butyryl-CoA | cytosol | 1.2.1.10 | NZ_CP004387_1_1558581_1559489 or NZ_CP004387_1_3024829_3025746 | -
butanoyl-CoA:acetyl-CoA C-butanoyltransferase | Acetyl-CoA + Butyryl-CoA <=> CoA + 3-Oxohexanoyl-CoA | cytosol | 2.3.1.16 | - | -
(S)-Hydroxyhexanoyl-CoA:NAD+ oxidoreductase | NAD + (S)-Hydroxyhexanoyl-CoA <=> H+ + NADH + 3-Oxohexanoyl-CoA | cytosol | 1.1.1.35 | NZ_CP004387_1_2463094_2461097 or NZ_CP004387_1_2848754_2850901 | -
(S)-3-Hydroxybutanoyl-CoA hydro-lyase | (S)-3-Hydroxybutyryl-CoA <=> H2O + Crotonyl-CoA | cytosol | 4.2.1.150 | - | -
(3R)-3-Hydroxybutanoyl-CoA hydro-lyase | (R)-3-Hydroxybutanoyl-CoA <=> H2O + Crotonyl-CoA | cytosol | 4.2.1.150 | - | -
rxn03874 | H2O + H+ + Crotonyl-CoA <=> 3-Hydroxybutanoyl-CoA | cytosol | 4.2.1.150 | - | -
(S)-3-Hydroxyhexadecanoyl-CoA:NAD+ oxidoreductase | NAD + (S)-3-Hydroxyhexadecanoyl-CoA <=> H+ + NADH + 3-Oxopalmitoyl-CoA | cytosol | 1.1.1.35 | NZ_CP004387_1_2463094_2461097 or NZ_CP004387_1_2848754_2850901 | -
(S)-3-Hydroxydodecanoyl-CoA:NAD+ oxidoreductase | NAD + (S)-3-Hydroxydodecanoyl-CoA <=> H+ + NADH + 3-Oxododecanoyl-CoA | cytosol | 1.1.1.35 | NZ_CP004387_1_2463094_2461097 or NZ_CP004387_1_2848754_2850901 | -
(S)-Hydroxydecanoyl-CoA:NAD+ oxidoreductase | NAD + (S)-Hydroxydecanoyl-CoA <=> H+ + NADH + 3-Oxodecanoyl-CoA | cytosol | 1.1.1.35 | NZ_CP004387_1_2463094_2461097 or NZ_CP004387_1_2848754_2850901 | -
(S)-Hydroxyoctanoyl-CoA:NAD+ oxidoreductase | NAD + (S)-Hydroxyoctanoyl-CoA <=> H+ + NADH + 3-Oxooctanoyl-CoA | cytosol | 1.1.1.35 | NZ_CP004387_1_2463094_2461097 or NZ_CP004387_1_2848754_2850901 | -
3alpha,7alpha,24-trihydroxy-5beta-cholestanoyl-CoA:NAD+ oxidoreductase | NAD + 3alpha,7alpha,24-Trihydroxy-5beta-cholestanoyl-CoA <=> H+ + NADH + 3alpha,7alpha-Dihydroxy-5beta-24-oxocholestanoyl-CoA | cytosol | 1.1.1.35 | NZ_CP004387_1_2463094_2461097 or NZ_CP004387_1_2848754_2850901 | -
3alpha,7alpha,12alpha,24-tetrahydroxy-5beta-cholestanoyl-CoA:NAD+ oxidoreductase | NAD + 3alpha,7alpha,12alpha,24-Tetrahydroxy-5beta-cholestanoyl-CoA <=> H+ + NADH + 3alpha,7alpha,12alpha-Trihydroxy-5beta-24-oxocholestanoyl-CoA | cytosol | 1.1.1.35 | NZ_CP004387_1_2463094_2461097 or NZ_CP004387_1_2848754_2850901 | -
3alpha,7alpha,12alpha,24-tetrahydroxy-5beta-cholestanoyl-CoA:NAD+ oxidoreductase | NAD + (24R,25R)-3alpha,7alpha,12alpha,24-Tetrahydroxy-5beta-cholestan-26- oyl-CoA <=> H+ + NADH + 3alpha,7alpha,12alpha-Trihydroxy-5beta-24-oxocholestanoyl-CoA | cytosol | 1.1.1.35 | NZ_CP004387_1_2463094_2461097 or NZ_CP004387_1_2848754_2850901 | -
(3S)-3-Hydroxyacyl-CoA:NAD+ oxidoreductase | NAD + (Hydroxymethylphenyl)succinyl-CoA <=> H+ + NADH + Benzoylsuccinyl-CoA | cytosol | 1.1.1.35 | NZ_CP004387_1_2463094_2461097 or NZ_CP004387_1_2848754_2850901 | -
(S)-3-hydroxyacyl-CoA:NAD+ oxidoreductase | H+ + NADH + 3-Oxoadipyl-CoA => NAD + (3S)-3-Hydroxyadipyl-CoA | cytosol | 1.1.1.35 | NZ_CP004387_1_2463094_2461097 or NZ_CP004387_1_2848754_2850901 | -
(3S)-3-Hydroxyacyl-CoA:NAD+ oxidoreductase | NAD + (S)-3-Hydroxyacyl-CoA <=> H+ + NADH + 3-Oxoacyl-CoA | cytosol | 1.1.1.35 | NZ_CP004387_1_2463094_2461097 or NZ_CP004387_1_2848754_2850901 | -
(S)-3-Hydroxytetradecanoyl-CoA:NAD+ oxidoreductase | H+ + NADH + 3-Oxotetradecanoyl-CoA => NAD + (S)-3-Hydroxytetradecanoyl-CoA | cytosol | 1.1.1.35 | NZ_CP004387_1_2463094_2461097 or NZ_CP004387_1_2848754_2850901 | -
rxn07680 | NAD + 3-Hydroxy-OPC8-CoA <=> H+ + NADH + 3-Oxo-OPC8-CoA | cytosol | 1.1.1.35 | NZ_CP004387_1_2463094_2461097 or NZ_CP004387_1_2848754_2850901 | -
rxn07684 | NAD + 3-Hydroxy-OPC6-CoA <=> H+ + NADH + 3-Oxo-OPC6-CoA | cytosol | 1.1.1.35 | NZ_CP004387_1_2463094_2461097 or NZ_CP004387_1_2848754_2850901 | -
rxn07688 | NAD + 3-Hydroxy-OPC4-CoA <=> H+ + NADH + 3-Oxo-OPC4-CoA | cytosol | 1.1.1.35 | NZ_CP004387_1_2463094_2461097 or NZ_CP004387_1_2848754_2850901 | -
3-hydroxy-5-methylhex-4-enoyl-CoA:NAD+ oxidoreductase | NAD + 3-Hydroxy-5-methylhex-4-enoyl-CoA <=> H+ + NADH + 5-Methyl-3-oxo-4-hexenoyl-CoA | cytosol | 1.1.1.35 | NZ_CP004387_1_2463094_2461097 or NZ_CP004387_1_2848754_2850901 | -
3-hydroxyacyl-CoA dehydrogenase (3-oxooctadecanoyl-CoA) | NAD + (S)-3-Hydroxyoctadecanoyl-CoA => H+ + NADH + 3-Oxostearoyl-CoA | cytosol | 1.1.1.35 | NZ_CP004387_1_2463094_2461097 or NZ_CP004387_1_2848754_2850901 | -
3-Hydroxy-2-methylpropanoate:NAD+ oxidoreductase | NAD + (2R)-3-hydroxy-2-methylpropanoate <=> H+ + NADH + (2S)-2-methyl-3-oxopropanoate | cytosol | 1.1.1.35 | NZ_CP004387_1_2463094_2461097 or NZ_CP004387_1_2848754_2850901 or NZ_CP004387_1_2837937_2837059 | -

Subsystem: pyruvate fermentation to butanol II (engineered)